One subsystem of Path2Models BMID000000142255, a genome-scale metabolic model of Helicobacter pylori (strain Cuz20): 3 reactions and 1 gene.
The model assigns no subsystems; reactions are grouped by the KEGG pathway of their KEGG reaction, so a group may be only a fragment of its pathway. Arrows are two-way because the pipeline did not curate directions.

reaction | equation | compartment | EC | gene rule | PMID
L-Valine:2-oxoglutarate aminotransferase | 3-methyl-2-oxobutanoate + L-glutamate <=> L-valine zwitterion + 2-oxoglutarate | intracellular | 2.6.1.42, 2.6.1.6 | HPCU_07400 | -
L-Isoleucine:2-oxoglutarate aminotransferase | 2-oxoglutarate + L-isoleucine zwitterion <=> (S)-3-methyl-2-oxovalerate + L-glutamate | intracellular | 2.6.1.42, 2.6.1.67 | HPCU_07400 | -
L-Leucine:2-oxoglutarate aminotransferase | 4-methyl-2-oxopentanoate + L-glutamate <=> L-leucine zwitterion + 2-oxoglutarate | intracellular | 2.6.1.42, 2.6.1.6, 2.6.1.67 | HPCU_07400 | -

Subsystem: Glucosinolate biosynthesis